Reactions with no subsystem in Salmonella enterica subsp enterica serovar Agona str SH10GFN094
Subsystem of AGORA2 Salmonella enterica subsp enterica serovar Agona str SH10GFN094, a genome-scale metabolic model of Salmonella enterica subsp enterica serovar Agona str SH10GFN094, version 2.01. It holds 32 reactions and 22 genes.

1. ATP synthase (four protons for one ATP), periplasmatic
   ADP [cytosol] + 4 proton [periplasm] + hydrogenphosphate [cytosol] -> ATP [cytosol] + Water [cytosol] + 3 proton [cytosol]

2. cytochrome oxidase bd (ubiquinol-8: 2 protons), periplasmatic
   2 proton [cytosol] + 0.5 O2 [cytosol] + Ubiquinol-8 [cytosol] -> Water [cytosol] + 2 proton [periplasm] + Ubiquinone-8 [cytosol]

3. formate dehydrogenase (quinone-8: 2 protons), periplasmatic
   Formate [cytosol] + 3 proton [cytosol] + Ubiquinone-8 [cytosol] -> Carbon dioxide [cytosol] + 2 proton [periplasm] + Ubiquinol-8 [cytosol]

4. Fe2 NAD oxidoreductase
   2 Fe2+ + proton + Nicotinamide adenine dinucleotide <-> 2 Fe3+ + Nicotinamide adenine dinucleotide - reduced  (cytosol)
   Genes: F515_RS25555

5. bio1
   0.0079397 10-Formyltetrahydrofolate + 0.0079397 2-Demethylmenaquinone 8 + 0.0079397 5-Methyltetrahydrofolate + 0.0079397 acyl carrier protein + 0.0018061 Peptidoglycan polymer (n subunits) + 0.0079397 Adenosylcobalamin + 0.26756 L-alanine + 0.0079397 S-Adenosyl-L-methionine + 0.1934 L-arginine + 0.14833 L-asparagine + 0.14833 L-aspartate + 41.2914 ATP + 0.0079397 calcium(2+) + 0.0079397 Chloride + 0.0085871 cardiolipin (tetraoctadecanoyl, n-C18:0) + 0.0085871 cardiolipin (14-methyl-hexadecanoyl, anteiso-C17) + 0.0085871 cardiolipin (15-methyl-hexadecanoyl, iso-C17) + 0.0079397 Coenzyme A + 0.0079397 Co2+ + 0.025039 core oligosaccharide lipid A + 0.026124 CTP + 0.0079397 Cu2+ + 0.056954 L-cysteine + 0.012899 dATP + 0.013974 dCTP + 0.013974 dGTP + DNA replication + 0.02504 dTDP-L-rhamnose + 0.012899 dTTP + 0.0079397 Flavin adenine dinucleotide oxidized + 0.0079397 Fe2+ + 0.0079397 Fe3+ + 0.261 L-glutamine + 0.261 L-glutamate + 0.40933 Glycine + 0.0079397 Reduced glutathione + 0.042403 GTP + 41.257 proton + 0.081948 L-histidine + 0.27043 L-isoleucine + 0.0079397 potassium + 0.02504 KDO(2)-lipid IV(A) with laurate + 0.34746 L-leucine + 0.3237 L-lysine + 0.1135 L-methionine + 0.0079397 magnesium + 0.0079397 Mn2+ + 0.0079397 Menaquinone 8 + 0.0079397 Nicotinamide adenine dinucleotide + 0.0079397 Nicotinamide adenine dinucleotide phosphate + 0.0085871 phosphatidylethanolamine (dioctadecanoyl, n-C18:0) + 0.0085871 Phosphatidylethanolamine (14-methyl-hexadecanoyl, anteiso-C17) + 0.0085871 Phosphatidylethanolamine (15-methyl-hexadecanoyl, iso-C17) + 0.0085871 Phosphatidylglycerol (dioctadecanoyl, n-C18:0) + 0.0085871 Phosphatidylglycerol (14-methyl-hexadecanoyl, anteiso-C17) + 0.0085871 Phosphatidylglycerol (15-methyl-hexadecanoyl, iso-C17) + 0.17619 L-phenylalanine + 0.0079397 Protoheme + 0.16103 L-proline + Protein biosynthesis + 0.0079397 Putrescine + 0.0079397 Pyridoxal 5-phosphate + 0.0079397 Ubiquinone-8 + 0.0079397 Riboflavin + RNA transcription + 0.21675 L-serine + 0.0079397 Siroheme + 0.0079397 sulfate + 0.0079397 Spermidine + 0.0079397 5,6,7,8-Tetrahydrofolate + 0.0079397 Thiamine diphosphate + 0.18684 L-threonine + 0.054496 L-tryptophan + 0.11104 L-tyrosine + 0.0018061 Undecaprenyl diphosphate + 0.028225 UTP + 0.30772 L-valine + 0.0079397 Zinc -> 0.0072242 Peptidoglycan polymer (n-1 subunits) + 41.257 ADP + 0.0079397 apoprotein + Produced biomass + 0.0079397 Cobinamide + 0.0079397 5,6-Dimethylbenzimidazole + 45.354 Water + 41.2491 hydrogenphosphate + 0.18489 Diphosphate  (cytosol)

6. flavin reductase (NAD), EC 1.5.1.36, 1.5.1.41
   proton + Nicotinamide adenine dinucleotide - reduced + Riboflavin -> Nicotinamide adenine dinucleotide + Reduced riboflavin  (cytosol)
   Genes: F515_RS32400

7. frdo, EC 1.18.1.2
   Reduced ferredoxin + Nicotinamide adenine dinucleotide phosphate -> Oxidized ferredoxin + proton + Nicotinamide adenine dinucleotide phosphate - reduced  (cytosol)
   Genes: WP_000796301.1 or F515_RS28475

8. hydrogenase (ubiquinone-8: 2 protons), periplasmatic
   Hydrogen [cytosol] + 2 proton [cytosol] + Ubiquinone-8 [cytosol] -> 2 proton [periplasm] + Ubiquinol-8 [cytosol]

9. NADH dehydrogenase (ubiquinone-8 ), EC 1.6.5.3
   proton + Nicotinamide adenine dinucleotide - reduced + Ubiquinone-8 -> Nicotinamide adenine dinucleotide + Ubiquinol-8  (cytosol)
   Genes: WP_000211053.1 or F515_RS40330

10. NADH dehydrogenase (ubiquinone-8 & 3.5 protons), periplasmatic
   4.5 proton [cytosol] + Nicotinamide adenine dinucleotide - reduced [cytosol] + Ubiquinone-8 [cytosol] -> 3.5 proton [periplasm] + Nicotinamide adenine dinucleotide [cytosol] + Ubiquinol-8 [cytosol]

11. Nitrate reductase (Ubiquinol-8), periplasmatic
   2 proton [cytosol] + Nitrate [cytosol] + Ubiquinol-8 [cytosol] -> Water [cytosol] + 2 proton [periplasm] + Nitrite [cytosol] + Ubiquinone-8 [cytosol]

12. Cytochrome c nitrite reductase, EC 1.7.2.2
   6 Ferricytochrome c + 2 Water + Ammonium <-> 6 Ferrocytochrome C + 8 proton + Nitrite  (cytosol)
   Genes: F515_RS25645

13. Respiratory nitrate reductase, periplasmic (Ubiquinol), periplasmatic
   Nitrate [periplasm] + Ubiquinol-8 [cytosol] -> Water [periplasm] + Nitrite [periplasm] + Ubiquinone-8 [cytosol]

14. Ammonia-forming cytochrome c nitrite reductase, periplasmic (Menaquinol), periplasmatic
   2 proton [periplasm] + 3 Menaquinol 8 [cytosol] + Nitrite [periplasm] -> 2 Water [periplasm] + 3 Menaquinone 8 [cytosol] + Ammonium [periplasm]

15. Hydrogenase (menaquinone8: 2 protons), periplasmatic
   Hydrogen [cytosol] + 2 proton [cytosol] + Menaquinone 8 [cytosol] -> 2 proton [periplasm] + Menaquinol 8 [cytosol]

16. Cytochrome oxidase, proton pump (Menaquinol), periplasmatic
   4 proton [cytosol] + Menaquinol 8 [cytosol] + 0.5 O2 [cytosol] -> Water [cytosol] + 4 proton [periplasm] + Menaquinone 8 [cytosol]

17. NADH dehydrogenase (menaquinone-8 & 0 protons), EC 1.6.5.3
   proton + Menaquinone 8 + Nicotinamide adenine dinucleotide - reduced -> Menaquinol 8 + Nicotinamide adenine dinucleotide  (cytosol)
   Genes: WP_000211053.1 or F515_RS40330

18. cytochrome oxidase bd (menaquinol-8: 2 protons), periplasmatic
   2 proton [cytosol] + Menaquinol 8 [cytosol] + 0.5 O2 [cytosol] -> Water [cytosol] + 2 proton [periplasm] + Menaquinone 8 [cytosol]

19. Dimethyl sulfoxide reductase (Menaquinol 8), EC 1.8.5.3
   Dimethyl sulfoxide + Menaquinol 8 -> Dimethyl sulfide + Water + Menaquinone 8  (cytosol)
   Genes: (F515_RS30110 or F515_RS38510 or F515_RS25115) and (F515_RS38515 or F515_RS30105) and (F515_RS38520 or F515_RS30100 or F515_RS25105)

20. Dimethyl sulfoxide reductase (Menaquinol), periplasmatic
   Dimethyl sulfoxide [periplasm] + Menaquinol 8 [cytosol] -> Dimethyl sulfide [periplasm] + Water [periplasm] + Menaquinone 8 [cytosol]

21. Nitrate reductase (Menaquinol-8), periplasmatic
   2 proton [cytosol] + Menaquinol 8 [cytosol] + Nitrate [cytosol] -> Water [cytosol] + 2 proton [periplasm] + Menaquinone 8 [cytosol] + Nitrite [cytosol]

22. Respiratory nitrate reductase, periplasmic (Menaquinol), periplasmatic
   Menaquinol 8 [cytosol] + Nitrate [periplasm] -> Water [periplasm] + Menaquinone 8 [cytosol] + Nitrite [periplasm]

23. Ammonia-forming cytochrome c nitrite reductase, periplasmic (Ubiquinol), periplasmatic
   2 proton [periplasm] + Nitrite [periplasm] + 3 Ubiquinol-8 [cytosol] -> 2 Water [periplasm] + Ammonium [periplasm] + 3 Ubiquinone-8 [cytosol]

24. Trimethylamine N-oxide reductase (menaquinol 8), EC 1.6.6.9
   proton + Menaquinol 8 + Trimethylamine N-oxide -> Water + Menaquinone 8 + trimethylamine  (cytosol)
   Genes: (F515_RS25115 or F515_RS38510 or F515_RS30110) and (F515_RS38515 or F515_RS30105) and (F515_RS25105 or F515_RS30100 or F515_RS38520)

25. Trimethylamine N-oxide reductase menaquinol 8 (extracellular) irreversible, periplasmatic
   proton [periplasm] + Menaquinol 8 [cytosol] + Trimethylamine N-oxide [periplasm] -> Water [periplasm] + Menaquinone 8 [cytosol] + trimethylamine [periplasm]

26. Trimethylamine N-oxide reductase demethylmenaquinol 8 (extracellular), periplasmatic
   2-Demethylmenaquinol 8 [cytosol] + proton [periplasm] + Trimethylamine N-oxide [periplasm] <-> 2-Demethylmenaquinone 8 [cytosol] + Water [periplasm] + trimethylamine [periplasm]

27. Hydrogenase (Demethylmenaquinone-8: 2 protons), EC 1.12.99.6
   2-Demethylmenaquinone 8 + Hydrogen -> 2-Demethylmenaquinol 8  (cytosol)
   Genes: (F515_RS41935 or F515_RS43195 or F515_RS33720) and (F515_RS33735 or F515_RS43200 or F515_RS41930)

28. Dimethyl sulfoxide reductase (Demethylmenaquinol 8), EC 1.8.5.3
   2-Demethylmenaquinol 8 + Dimethyl sulfoxide -> 2-Demethylmenaquinone 8 + Dimethyl sulfide + Water  (cytosol)
   Genes: (F515_RS25105 or F515_RS38520 or F515_RS30100) and (F515_RS38510 or F515_RS25115 or F515_RS30110) and (F515_RS38515 or F515_RS30105)

29. NADH dehydrogenase (demethylmenaquinone-8 & 0 protons), EC 1.6.5.3
   2-Demethylmenaquinone 8 + proton + Nicotinamide adenine dinucleotide - reduced -> 2-Demethylmenaquinol 8 + Nicotinamide adenine dinucleotide  (cytosol)
   Genes: F515_RS40330 or WP_000211053.1

30. Dimethyl sulfoxide reductase (2-demethylmenaquinone), periplasmatic
   2-Demethylmenaquinol 8 [cytosol] + Dimethyl sulfoxide [periplasm] -> 2-Demethylmenaquinone 8 [cytosol] + Dimethyl sulfide [periplasm] + Water [periplasm]

31. Trimethylamine N-oxide reductase (demethylmenaquinol 8), EC 1.6.6.9
   2-Demethylmenaquinol 8 + proton + Trimethylamine N-oxide -> 2-Demethylmenaquinone 8 + Water + trimethylamine  (cytosol)
   Genes: (F515_RS30105 or F515_RS38515) and (F515_RS38510 or F515_RS25115 or F515_RS30110) and (F515_RS38520 or F515_RS30100 or F515_RS25105)

32. sn-glycerol 3-phosphate:quinone oxidoreductase
   Glycerol 3-phosphate + Chinone <-> Dihydroxyacetone phosphate + Hydroquinone  (cytosol)
   Genes: WP_000448178.1